ecModel_batch (SysBioChalmers/workshops): Meiosis - yeast
Organism: Saccharomyces cerevisiae S288C
5 reactions and 22 genes.

1. D-fructose transport (r_1134)
   D-fructose [extracellular] + H+ [extracellular] => D-fructose [cytoplasm] + H+ [cytoplasm]
   Genes: HXT15 [YDL245C] or HXT7 [YDR342C] or HXT6 [YDR343C] or HXT3 [YDR345C] or HXT13 [YEL069C] or HXT10 [YFL011W] or HXT4 [YHR092C] or HXT1 [YHR094C] or HXT5 [YHR096C] or HXT8 [YJL214W] or HXT9 [YJL219W] or HXT16 [YJR158W] or HXT2 [YMR011W] or HXT17 [YNR072W] or HXT11 [YOL156W]

2. D-galactose transport (r_1135)
   D-galactose [extracellular] + H+ [extracellular] => D-galactose [cytoplasm] + H+ [cytoplasm]
   Genes: STL1 [YDR536W] or HXT10 [YFL011W] or HXT9 [YJL219W] or GAL2 [YLR081W] or HXT14 [YNL318C] or HXT11 [YOL156W]

3. D-mannose transport (r_1139)
   D-mannose [extracellular] + H+ [extracellular] => D-mannose [cytoplasm] + H+ [cytoplasm]
   Genes: HXT15 [YDL245C] or HXT7 [YDR342C] or HXT6 [YDR343C] or HXT3 [YDR345C] or HXT13 [YEL069C] or HXT10 [YFL011W] or HXT4 [YHR092C] or HXT1 [YHR094C] or HXT5 [YHR096C] or HXT8 [YJL214W] or HXT9 [YJL219W] or HXT16 [YJR158W] or HXT2 [YMR011W] or HXT17 [YNR072W] or HXT11 [YOL156W]

4. glucose transport (r_1166)
   D-glucose [extracellular] => D-glucose [cytoplasm]
   Genes: HXT15 [YDL245C] or MPH2 [YDL247W] or HXT7 [YDR342C] or HXT6 [YDR343C] or HXT3 [YDR345C] or STL1 [YDR536W] or HXT13 [YEL069C] or HXT10 [YFL011W] or HXT4 [YHR092C] or HXT1 [YHR094C] or HXT5 [YHR096C] or HXT8 [YJL214W] or HXT9 [YJL219W] or HXT16 [YJR158W] or MPH3 [YJR160C] or GAL2 [YLR081W] or HXT2 [YMR011W] or HXT17 [YNR072W] or HXT11 [YOL156W] or CIN10 [YDR387C]

5. adenylate cyclase (No1) (r_0147No1)
   ATP + 8.1699e-06 prot_P08678 => 3',5'-cyclic AMP + diphosphate  (cytoplasm)
   Genes: CYR1 [YJL005W]